Bacteroidales_Bacterium_REF_RAST.mdl (vicru93/Community-scale-metabolic-modelling-in-AD): Transport, Outer Membrane Porin
Organism: Bacteroidales bacterium
3 reactions and 2 genes.
The model file names no subsystems; reactions are grouped by the subsystem or pathway that their identifiers have in BiGG, VMH, KEGG or MetaCyc, so a group may be only a fragment of its pathway.

1. iron (II) transport via diffusion (extracellular to periplasm)
   Fe2+ [cytosol] <=> Fe2+ [extracellular space]
   Genes: Bacteroidales_Bacterium_REF_RAST.CDS.492 and Bacteroidales_Bacterium_REF_RAST.CDS.492_mRNA
   MetaNetX MNXR99505

2. sulfite transport via diffusion (extracellular to periplasm)
   Sulfite [cytosol] <=> Sulfite [extracellular space]
   MetaNetX MNXR104460

3. thiosulfate transport via diffusion (extracellular to periplasm)
   H2S2O3 [cytosol] <=> H2S2O3 [extracellular space]
   MetaNetX MNXR104966

Genes: Bacteroidales_Bacterium_REF_RAST.CDS.492, Bacteroidales_Bacterium_REF_RAST.CDS.492_mRNA